iECSF_1327 (pascalaldo/bigg_models_data): Alternate Carbon source
Organism: an organism or community that the file does not name
3 reactions and 5 genes.
The model file names no subsystems; reactions are grouped by the subsystem or pathway that their identifiers have in BiGG, VMH, KEGG or MetaCyc, so a group may be only a fragment of its pathway.

1. D Galactosamine transport via PEPPyr periplasm
   D Galactosamine [periplasm] + Phosphoenolpyruvate [cytosol] => D Galactosamine 6 phosphate [cytosol] + Pyruvate [cytosol]
   Genes: ECSF_2972 and ECSF_2976 and ECSF_2977 and ECSF_2978

2. N Acetyl D Galactosamine 6 phosphate isomerase, EC 3.5.99, 5.3.1.-
   D Galactosamine 6 phosphate + H2O => Ammonium + D Tagatose 6 phosphate  (cytosol)
   Genes: ECSF_2979

3. D Galactosamine 6 phosphate isomerase
   N Acetyl D galactosamine 6 phosphate + H2O => D Galactosamine 6 phosphate + Ammonium  (cytosol)
   Genes: ECSF_2979

Genes: ECSF_2979, ECSF_2972, ECSF_2976, ECSF_2977, ECSF_2978